Purine and Pyrimidine Biosynthesis in Helicobacter pylori 26695
Subsystem of Helicobacter pylori 26695 (Bhagyasri20/ScRNA_seq), a genome-scale metabolic model of Helicobacter pylori 26695. It holds 21 reactions and 17 genes.
The model file names no subsystems; reactions are grouped by the subsystem or pathway that their identifiers have in BiGG, VMH, KEGG or MetaCyc, so a group may be only a fragment of its pathway.

1. Aspartate carbamoyltransferase, EC 2.1.3.2
   L-aspartate + Carbamoyl phosphate -> N-Carbamoyl-L-aspartate + H+ + phosphate  (cytosol)
   Genes: 85962.8.1133_5.peg

2. Dihydroorotase, EC 3.5.2.3
   (S)-dihydroorotate + H2O <-> N-Carbamoyl-L-aspartate + H+  (cytosol)
   Genes: 85962.8.277_6.peg or 85962.8.606_6.peg

3. CTP Synthase (Glutamine), EC 6.3.4.2
   ATP-energy + L-glutamine + H2O + UTP -> ADP + CTP + L-glutamate + 2 H+ + phosphate  (cytosol)
   Genes: 85962.8.362_19.peg

4. Dihydoorotic acid dehydrogenase (quinone8)
   (S)-dihydroorotate + Ubiquinone-8 -> Orotate + Ubiquinol-8  (cytosol)
   Genes: 85962.8.1059_12.peg

5. Dihydroorotic acid (menaquinone-8)
   (S)-dihydroorotate + Menaquinone 8 -> Menaquinol 8 + Orotate  (cytosol)
   Genes: 85962.8.1059_12.peg

6. (S)-Dihydroorotateoxygen oxidoreductase, EC 1.3.99.11
   (S)-dihydroorotate + O2 -> Hydrogen peroxide + Orotate  (cytosol)
   Genes: 85962.8.peg.1059

7. Orotidine-5'-Phosphate Decarboxylase, EC 4.1.1.23
   H+ + Orotidine 5-phosphate -> CO2 + UMP  (cytosol)
   Genes: 85962.8.5_14.peg

8. Pseudouridylate synthase
   Alpha-D-ribose 5-phosphate + Uracil <-> H2O + Pseudouridine 5-phosphate  (cytosol)
   Genes: (85962.8.peg.1533 and 85962.8.peg.778) or 85962.8.peg.373

9. Glutamine Phosphoribosyldiphosphate Amidotransferase, EC 2.4.2.14
   L-glutamine + H2O + 5-Phospho-alpha-D-ribose 1-diphosphate -> L-glutamate + Diphosphate + 5-Phospho-beta-D-ribosylamine  (cytosol)

10. Phosphoribosylaminoimidazolesuccinocarboxamide synthase, EC 6.3.2.6
   5-amino-1-(5-phospho-D-ribosyl)imidazole-4-carboxylate + L-aspartate + ATP-energy -> (S)-2-[5-Amino-1-(5-phospho-D-ribosyl)imidazole-4-carboxamido]succinate + ADP + H+ + phosphate  (cytosol)

11. Adenylosuccinate lyase, EC 4.3.2.2
   (S)-2-[5-Amino-1-(5-phospho-D-ribosyl)imidazole-4-carboxamido]succinate <-> 5-Amino-1-(5-Phospho-D-ribosyl)imidazole-4-carboxamide + Fumarate  (cytosol)
   Genes: 85962.8.peg.1162

12. Phosphoribosylaminoimidazolecarboxamide Formyltransferase, EC 2.1.2.3
   10-Formyltetrahydrofolate + 5-Amino-1-(5-Phospho-D-ribosyl)imidazole-4-carboxamide <-> 5-Formamido-1-(5-phospho-D-ribosyl)imidazole-4-carboxamide + 5,6,7,8-Tetrahydrofolate  (cytosol)

13. IMP Cyclohydrolase, EC 2.1.2.3, 3.5.4.10
   H2O + IMP <-> 5-Formamido-1-(5-phospho-D-ribosyl)imidazole-4-carboxamide  (cytosol)

14. Adenylsuccinate lyase, EC 4.3.2.2
   N6-(1,2-Dicarboxyethyl)-AMP <-> AMP + Fumarate  (cytosol)
   Genes: 85962.8.peg.1162

15. Phosphoribosylformylglycinamidine Synthase, EC 6.3.5.3
   ATP-energy + N2-Formyl-N1-(5-phospho-D-ribosyl)glycinamide + L-glutamine + H2O -> ADP + 2-(Formamido)-N1-(5-phospho-D-ribosyl)acetamidine + L-glutamate + 2 H+ + phosphate  (cytosol)

16. Phosphoribosylaminoimidazole synthase, EC 6.3.3.1
   ATP-energy + 2-(Formamido)-N1-(5-phospho-D-ribosyl)acetamidine -> ADP + 5-amino-1-(5-phospho-D-ribosyl)imidazole + H+ + phosphate  (cytosol)
   Genes: 85962.8.1162_11.peg

17. Adenylosuccinate Synthase, EC 6.3.4.4
   L-aspartate + GTP + IMP -> N6-(1,2-Dicarboxyethyl)-AMP + GDP + 2 H+ + phosphate  (cytosol)
   Genes: 85962.8.266.peg

18. Guanylate kinase (GMPdATP), EC 2.7.4.8
   DATP + GMP <-> DADP + GDP  (cytosol)
   Genes: 85962.8.peg.334

19. GMP Reductase, EC 1.7.1.7
   GMP + 2 H+ + NADPH -> IMP + NADP+ + Ammonium  (cytosol)
   Genes: 85962.8.886.peg

20. IMP Dehydrogenase, EC 1.1.1.205
   H2O + IMP + NAD+ -> H+ + NADH + Xanthosine 5-phosphate  (cytosol)
   Genes: 85962.8.424_19.peg

21. GMP Synthase, EC 6.3.5.2
   ATP-energy + L-glutamine + H2O + Xanthosine 5-phosphate -> AMP + L-glutamate + GMP + 2 H+ + Diphosphate  (cytosol)
   Genes: 85962.8.863_17.peg

Genes: 85962.8.peg.1162, 85962.8.266.peg, 85962.8.1133_5.peg, 85962.8.362_19.peg, 85962.8.1059_12.peg, 85962.8.peg.1059, 85962.8.277_6.peg, 85962.8.606_6.peg, 85962.8.peg.334, 85962.8.886.peg, 85962.8.863_17.peg, 85962.8.424_19.peg, 85962.8.5_14.peg, 85962.8.peg.1533, 85962.8.peg.778, 85962.8.peg.373, 85962.8.1162_11.peg